One subsystem of M_barkeri_iMG746 (ankueken/SCC), a genome-scale metabolic model of an organism or community that the file does not name: 16 reactions and 7 genes.

- ATP [cytosol] + L-Glutamate [cytosol] + Ammonium [cytosol] + Enzyme_GPR_246 -> Enzyme_GPR_246_complex. glutamine synthetase_k1 (EC 6.3.1.2), encoded by Mbar_A0666 or Mbar_A2180.
- Enzyme_GPR_246_complex -> ATP [cytosol] + L-Glutamate [cytosol] + Ammonium [cytosol] + Enzyme_GPR_246. glutamine synthetase_k1 (EC 6.3.1.2), encoded by Mbar_A0666 or Mbar_A2180.
- ADP [cytosol] + L-Glutamine [cytosol] + H [cytosol] + Phosphate [cytosol] + Enzyme_GPR_246 -> Enzyme_GPR_246_complex. glutamine synthetase_k2 (EC 6.3.1.2), encoded by Mbar_A0666 or Mbar_A2180.
- Enzyme_GPR_246_complex -> ADP [cytosol] + L-Glutamine [cytosol] + H [cytosol] + Phosphate [cytosol] + Enzyme_GPR_246. glutamine synthetase_k2 (EC 6.3.1.2), encoded by Mbar_A0666 or Mbar_A2180.
- ATP [cytosol] + L-Glutamine [cytosol] + H2O [cytosol] + Xanthosine-5-phosphate [cytosol] + Enzyme_GPR_278 -> Enzyme_GPR_278_complex. GMP synthase_k1 (EC 6.3.5.2), encoded by Mbar_A0919 and Mbar_A1178.
- Enzyme_GPR_278_complex -> ATP [cytosol] + L-Glutamine [cytosol] + H2O [cytosol] + Xanthosine-5-phosphate [cytosol] + Enzyme_GPR_278. GMP synthase_k1 (EC 6.3.5.2), encoded by Mbar_A0919 and Mbar_A1178.
- ATP [cytosol] + Deamino-NAD [cytosol] + L-Glutamine [cytosol] + H2O [cytosol] + Enzyme_GPR_209 -> Enzyme_GPR_209_complex. NAD synthase glutamine hydrolysing_k1, encoded by Mbar_A0269 or Mbar_A2320.
- Enzyme_GPR_209_complex -> ATP [cytosol] + Deamino-NAD [cytosol] + Ammonium [cytosol] + Enzyme_GPR_209. NAD synthase nh3_k1 (EC 6.3.1.5, 6.3.5.1), encoded by Mbar_A0269 or Mbar_A2320.
- ATP [cytosol] + Deamino-NAD [cytosol] + Ammonium [cytosol] + Enzyme_GPR_209 -> Enzyme_GPR_209_complex. NAD synthase nh3_k1 (EC 6.3.1.5, 6.3.5.1), encoded by Mbar_A0269 or Mbar_A2320.
- Enzyme_GPR_209_complex -> AMP [cytosol] + H [cytosol] + Nicotinamide-adenine-dinucleotide [cytosol] + Diphosphate [cytosol] + Enzyme_GPR_209. NAD synthase nh3_k2 (EC 6.3.1.5, 6.3.5.1), encoded by Mbar_A0269 or Mbar_A2320.
- Enzyme_GPR_209_complex -> ATP [cytosol] + Deamino-NAD [cytosol] + L-Glutamine [cytosol] + H2O [cytosol] + Enzyme_GPR_209. NAD synthase glutamine hydrolysing_k1, encoded by Mbar_A0269 or Mbar_A2320.
- Enzyme_GPR_209_complex -> AMP [cytosol] + L-Glutamate [cytosol] + H [cytosol] + Nicotinamide-adenine-dinucleotide [cytosol] + Diphosphate [cytosol] + Enzyme_GPR_209. NAD synthase glutamine hydrolysing_k2, encoded by Mbar_A0269 or Mbar_A2320.
- ATP [cytosol] + L-Glutamate [cytosol] + tRNA-Glu [cytosol] + Enzyme_GPR_336 -> Enzyme_GPR_336_complex. Glutamyl tRNA synthetase_k1 (EC 6.1.1, 6.1.1.17, 6.1.1.24), encoded by Mbar_A1470.
- Enzyme_GPR_336_complex -> ATP [cytosol] + L-Glutamate [cytosol] + tRNA-Glu [cytosol] + Enzyme_GPR_336. Glutamyl tRNA synthetase_k1 (EC 6.1.1, 6.1.1.17, 6.1.1.24), encoded by Mbar_A1470.
- Enzyme_GPR_336_complex -> AMP [cytosol] + L-Glutamyl-tRNA-Glu [cytosol] + Diphosphate [cytosol] + Enzyme_GPR_336. Glutamyl tRNA synthetase_k2 (EC 6.1.1, 6.1.1.17, 6.1.1.24), encoded by Mbar_A1470.
- Enzyme_GPR_278_complex -> AMP [cytosol] + L-Glutamate [cytosol] + GMP [cytosol] + 2 H [cytosol] + Diphosphate [cytosol] + Enzyme_GPR_278. GMP synthase_k2 (EC 6.3.5.2), encoded by Mbar_A0919 and Mbar_A1178.

Genes: Mbar_A0666, Mbar_A2180, Mbar_A1470, Mbar_A0919, Mbar_A1178, Mbar_A0269, Mbar_A2320

Subsystem: Glutamine Metabolism